C_comes_ATCC27758 (cumbof/muODE): pyrimidine ribonucleosides degradation
Organism: an organism or community that the file does not name
5 reactions and 2 genes.

1. Uridine:phosphate alpha-D-ribosyltransferase (rxn01366_c0), EC 2.4.2.3, 2.4.2.2
   Phosphate + Uridine ⇌ Uracil + Ribose 1-phosphate  (cytosol)
   Genes: NZ_DS499516_1_6

2. deoxyuridine:orthophosphate 2-deoxy-D-ribosyltransferase (rxn01799_c0), EC 2.4.2.3, 2.4.2.2
   Phosphate + Deoxyuridine ⇌ Uracil + deoxyribose-1-phosphate  (cytosol)
   Genes: NZ_DS499549_1_29

3. Cytidine:orthophosphate alpha-D-ribosyltransferase (rxn01648_c0), EC 2.4.2.3, 2.4.2.2
   Phosphate + Cytidine ⇌ Ribose 1-phosphate + Cytosine  (cytosol)
   Genes: NZ_DS499516_1_6

4. 5-fluorouridine:phosphate alpha-D-ribosyltransferase (rxn11757_c0), EC 2.4.2.3, 2.4.2.2
   Ribose 1-phosphate + 5-FU ⇌ Phosphate + 5-Fluorouridine  (cytosol)
   Genes: NZ_DS499516_1_6

5. Pyrimidine-nucleoside:orthophosphate alpha-D-ribosyltransferase (rxn01650_c0), EC 2.4.2.3, 2.4.2.2
   Phosphate + N-D-Ribosylpyrimidine → H+ + Ribose 1-phosphate + Pyrimidine  (cytosol)
   Genes: NZ_DS499516_1_6

Genes: NZ_DS499516_1_6, NZ_DS499549_1_29